Inositol phosphate metabolism in Enterococcus faecium E0269
Subsystem of AGORA2 Enterococcus faecium E0269, a genome-scale metabolic model of Enterococcus faecium E0269, version 2.01. It holds 3 reactions and 1 gene.

reaction | equation | compartment | EC | gene rule | PMID
Myo-Inositol 1-Phosphatase | Water + 1D-myo-inositol 1-phosphate(2-) -> myo-inositol + hydrogenphosphate | cytosol | 3.1.3.25 | OGE_RS10510 | -
Myo-Inositol 3-Phosphatase | Water + 1D-myo-inositol 3-phosphate(2-) -> myo-inositol + hydrogenphosphate | cytosol | 3.1.3.25 | OGE_RS10510 | -
Myo-Inositol 4-Phosphatase | Water + 1D-myo-inositol 4-phosphate(2-) -> myo-inositol + hydrogenphosphate | cytosol | 3.1.3.25 | OGE_RS10510 | -